acAMD-5 (celawson87/reverseEcology): Glycerophospholipid metabolism
Organism: an organism or community that the file does not name
3 reactions and 3 genes.
The model file names no subsystems; reactions are grouped by the subsystem or pathway that their identifiers have in BiGG, VMH, KEGG or MetaCyc, so a group may be only a fragment of its pathway.

- H2O + Glycerophosphoethanolamine → Glycerol-3-phosphate + Aminoethanol in the cytosol. sn-Glycero-3-phosphoethanolamine glycerophosphohydrolase (EC 3.1.4.2, 3.1.4.46), encoded by acAMD-5_CDS_2384 or acAMD-5_CDS_2005.
- FAD + Glycerol-3-phosphate ⇌ Glycerone-phosphate + FADH2 in the cytosol. sn-Glycerol-3-phosphate:(acceptor) 2-oxidoreductase (EC 1.1.5.3, 1.1.99.5), encoded by acAMD-5_CDS_1436.
- H2O + Glycerophosphocholine → Glycerol-3-phosphate + Choline in the cytosol. sn-Glycero-3-phosphocholine glycerophosphohydrolase (EC 3.1.4.2, 3.1.4.46), encoded by acAMD-5_CDS_2384 or acAMD-5_CDS_2005.